Cardiolipin Biosynthesis CL(10:0/16:0/16:0/20:0) (SMP0599993)

Organism: Rattus norvegicus
Category: Metabolite Pathway / Metabolic
Propagated by homology from SMP0178133

Description
Cardiolipin (CL) is an important component of the inner mitochondrial membrane where it constitutes about 20% of the total lipid composition. It is essential for the optimal function of numerous enzymes that are involved in mitochondrial energy metabolism (Wikipedia). Cardiolipin biosynthesis occurs mainly in the mitochondria, but there also exists an alternative synthesis route for CDP-diacylglycerol that takes place in the endoplasmic reticulum. This second route may supplement this pathway. All membrane-localized enzymes are coloured dark green in the image. First, dihydroxyacetone phosphate (or glycerone phosphate) from glycolysis is used by the cytosolic enzyme glycerol-3-phosphate dehydrogenase [NAD(+)] to synthesize sn-glycerol 3-phosphate. Second, the mitochondrial outer membrane enzyme glycerol-3-phosphate acyltransferase esterifies an acyl-group to the sn-1 position of sn-glycerol 3-phosphate to form 1-acyl-sn-glycerol 3-phosphate (lysophosphatidic acid or LPA). Third, the enzyme 1-acyl-sn-glycerol-3-phosphate acyltransferase converts LPA into phosphatidic acid (PA or 1,2-diacyl-sn-glycerol 3-phosphate) by esterifying an acyl-group to the sn-2 position of the glycerol backbone. PA is then transferred to the inner mitochondrial membrane to continue cardiolipin synthesis. Fourth, magnesium-dependent phosphatidate cytidylyltransferase catalyzes the conversion of PA into CDP-diacylglycerol. Fifth, CDP-diacylglycerol--glycerol-3-phosphate 3-phosphatidyltransferase synthesizes phosphatidylglycerophosphate (PGP). Sixth, phosphatidylglycerophosphatase and protein-tyrosine phosphatase dephosphorylates PGP to form phosphatidylglycerol (PG). Last, cardiolipin synthase catalyzes the synthesis of cardiolipin by transferring a phosphatidyl group from a second CDP-diacylglycerol to PG. It requires a divalent metal cation cofactor.

References
PMID 15057822, PMID 22673903, PMID 15489334, PMID 15632090